SRR9221950.asm1 (Gibbons-Lab/2021_microbiome_course_data): Inorganic Ion Transport and Metabolism
Organism: an organism or community that the file does not name
49 reactions and 63 genes.
The model file names no subsystems; reactions are grouped by the subsystem or pathway that their identifiers have in BiGG, VMH, KEGG or MetaCyc, so a group may be only a fragment of its pathway.

reaction | equation | compartment | EC | gene rule | PMID
Calcium (Ca+2) transport out via proton antiport (periplasm) | Calcium [cytosol] + H+ [periplasm] => Calcium [periplasm] + H+ [cytosol] | several | - | k79_9_40 | -
Calcium / sodium antiporter (1:1) | Calcium [cytosol] + Sodium [periplasm] <=> Calcium [periplasm] + Sodium [cytosol] | several | - | k79_54_63 | -
Copper (Cu+2) ABC transporter (periplasm) | ATP [cytosol] + Copper [cytosol] + H2O [cytosol] => ADP [cytosol] + Copper [periplasm] + H+ [cytosol] + Phosphate [cytosol] | several | 3.6.3.4 | k79_116_107 or k79_116_91 | -
Iron (II) transport via ABC system (periplasm) | ATP [cytosol] + Fe2+ [periplasm] + H2O [cytosol] => ADP [cytosol] + Fe2+ [cytosol] + H+ [cytosol] + Phosphate [cytosol] | several | - | k79_108_46 or k79_143_53 or k79_36_4 | -
Iron transport from ferric-dicitrate via ABC system (periplasm) | ATP [cytosol] + Fe(III)dicitrate [periplasm] + H2O [cytosol] => ADP [cytosol] + 2 Citrate [cytosol] + Iron (Fe3+) [cytosol] + H+ [cytosol] + Phosphate [cytosol] | several | - | k79_101_21 or (k79_116_10 and k79_116_11) or (k79_54_38 and k79_54_40) or (k79_54_39 and k79_54_40) or (k79_101_23 and k79_116_48 and k79_116_49) | -
Fe-enterobactin transport via ABC system (periplasm) | ATP [cytosol] + Fe-enterobactin [periplasm] + H2O [cytosol] => ADP [cytosol] + Fe-enterobactin [cytosol] + H+ [cytosol] + Phosphate [cytosol] | several | 3.6.3.34 | (k79_101_21 and k79_101_22 and k79_101_23) or (k79_101_21 and k79_101_22 and k79_101_23 and k79_101_24) or (k79_101_21 and k79_101_23 and k79_101_24 and k79_116_49) | -
Fe-enterobactin reduction (Fe(III)-unloading) | 2 Fe-enterobactin + Reduced riboflavin => 2 Enterochelin + 2 Fe2+ + 2 H+ + Riboflavin C17H20N4O6 | cytosol | - | - | -
Enterochelin transport (secretion periplasm) | Enterochelin [periplasm] + H+ [periplasm] => Enterochelin [extracellular space] + H+ [cytosol] | several | - | - | -
Ferroxidase | 4 Fe2+ + 4 H+ + O2 => 4 Iron (Fe3+) + 2 H2O | periplasm | 1.16.3.1 | - | -
Iron (III) transport via ABC system (periplasm to cytoplasm) | ATP [cytosol] + Iron (Fe3+) [periplasm] + H2O [cytosol] => ADP [cytosol] + Iron (Fe3+) [cytosol] + H+ [cytosol] + Phosphate [cytosol] | several | 3.6.3.30 | k79_143_53 or k79_83_24 or (k79_143_53 and k79_16_87) or (k79_78_10 and k79_83_24) | -
Hydrogen sulfide oxidation | Hydrogen sulfide + 2 O2 => 2 H+ + Sulfate | cytosol | - | none (spontaneous) | -
Mercury (Hg+2) ABC transporter (periplasm) | ATP [cytosol] + H2O [cytosol] + Mercury charged 2 [cytosol] => ADP [cytosol] + H+ [cytosol] + Mercury charged 2 [periplasm] + Phosphate [cytosol] | several | - | k79_116_107 | -
Magnesium (+2) transport in via diffusion | Magnesium [periplasm] => Magnesium [cytosol] | several | - | k79_143_8 | -
Magnesium (Mg+2) ABC transporter (ubtake, periplasm) | ATP [cytosol] + H2O [cytosol] + Magnesium [periplasm] => ADP [cytosol] + H+ [cytosol] + Magnesium [cytosol] + Phosphate [cytosol] | several | 3.6.3.2 | k79_22_9 or (k79_116_5 and k79_143_8) | -
Sodium transport out via proton antiport (cytoplasm to periplasm) | H+ [periplasm] + Sodium [cytosol] => H+ [cytosol] + Sodium [periplasm] | several | - | k79_10_37 or k79_16_98 or k79_51_1 | -
Ammonia reversible transport (periplasm) | Ammonium [periplasm] <=> Ammonium [cytosol] | several | - | k79_144_134 (can also be spontaneous) | -
O2 transport via diffusion (periplasm) | O2 [periplasm] <=> O2 [cytosol] | several | - | none (spontaneous) | -
Phosphate export via facillated diffusion (periplasm) | Phosphate [cytosol] => Phosphate [periplasm] | several | - | k79_7_30 | -
Phosphate transport via ABC system (uptake, periplasm) | ATP [cytosol] + H2O [cytosol] + Phosphate [periplasm] => ADP [cytosol] + H+ [cytosol] + 2 Phosphate [cytosol] | several | 3.6.3.27 | (k79_71_10 and k79_71_11) or (k79_71_10 and k79_71_11 and k79_71_12) or (k79_115_1 and k79_71_10 and k79_71_11 and k79_71_12) | -
Salmochelin S4 Fe III transport via ABC system periplasm | ATP [cytosol] + H2O [cytosol] + Salmochelin-S4-Fe-III [periplasm] => ADP [cytosol] + H+ [cytosol] + Phosphate [cytosol] + Salmochelin-S4-Fe-III [cytosol] | several | - | (k79_101_21 and k79_101_22 and k79_101_23 and k79_101_24) or (k79_101_21 and k79_101_23 and k79_101_24 and k79_116_49) | -
Salmochelin S4 Fe III reduction Fe III unloading | Reduced riboflavin + 2 Salmochelin-S4-Fe-III => 2 Fe2+ + 4 H+ + Riboflavin C17H20N4O6 + 2 Salmochelin-S4 | cytosol | - | - | -
Salmochelin S4 transport secretion periplasm | H+ [periplasm] + Salmochelin-S4 [periplasm] => H+ [cytosol] + Salmochelin-S4 [extracellular space] | several | - | - | -
Selenite transport via diffusion, cytosol | Selenite [extracellular space] <=> Selenite [cytosol] | several | - | - | -
Selenatenate transport via ABC system (periplasm) | ATP [cytosol] + H2O [cytosol] + Selenate [periplasm] => ADP [cytosol] + H+ [cytosol] + Phosphate [cytosol] + Selenate [cytosol] | several | - | k79_54_118 or (k79_116_88 and k79_144_46) or (k79_144_46 and k79_54_118) or (k79_54_20 and k79_85_9) | -
SELt | Selenate [extracellular space] <=> Selenate [cytosol] | several | - | - | -
Selenate transport via proton symport (periplasm) | 2 H+ [periplasm] + Selenate [periplasm] => 2 H+ [cytosol] + Selenate [cytosol] | several | - | k79_116_88 and k79_144_46 | -
Selenite ABC transporter (periplasm) | ATP [cytosol] + H2O [cytosol] + Selenite [periplasm] => ADP [cytosol] + H+ [cytosol] + Phosphate [cytosol] + Selenite [cytosol] | several | - | k79_116_88 and k79_144_46 | -
Selenite transport via proton symport (periplasm) | H+ [periplasm] + Selenite [periplasm] => H+ [cytosol] + Selenite [cytosol] | several | - | k79_116_88 and k79_144_46 | -
Sulfate transport in via proton symport (periplasm to cytoplasm) | H+ [periplasm] + Sulfate [periplasm] => H+ [cytosol] + Sulfate [cytosol] | several | - | k79_46_33 | -
Sulfate transport via ABC system (periplasm) | ATP [cytosol] + H2O [cytosol] + Sulfate [periplasm] => ADP [cytosol] + H+ [cytosol] + Phosphate [cytosol] + Sulfate [cytosol] | several | 3.6.3.25 | k79_128_31 or k79_144_46 or k79_20_3 or (k79_116_132 and k79_144_46) or (k79_116_88 and k79_144_46) or (k79_144_46 and k79_54_118) or (k79_144_46 and k79_83_23) | -
Thiosulfate transport via ABC system (periplasm) | ATP [cytosol] + H2O [cytosol] + Thiosulfate [periplasm] => ADP [cytosol] + H+ [cytosol] + Phosphate [cytosol] + Thiosulfate [cytosol] | several | 3.6.3.25 | k79_128_31 or k79_20_3 or (k79_116_88 and k79_144_46) or (k79_144_46 and k79_54_118) or (k79_144_46 and k79_83_23) | -
Cadmium (Cd+2) ABC transporter (periplasm) | ATP [cytosol] + Cadmium [cytosol] + H2O [cytosol] => ADP [cytosol] + Cadmium [periplasm] + H+ [cytosol] + Phosphate [cytosol] | several | 3.6.3.3, 3.6.3.46 | k79_116_107 | -
Cadmium (+2) transport in via permease (no H+) | Cadmium [periplasm] => Cadmium [cytosol] | several | - | - | -
Cadmium (Cd+2) transport out via proton antiport (periplasm) | Cadmium [cytosol] + H+ [periplasm] => Cadmium [periplasm] + H+ [cytosol] | several | - | k79_144_80 | -
Chloride transport out via proton antiport (2:1) (periplasm) | 2 Chloride [cytosol] + H+ [periplasm] => 2 Chloride [periplasm] + H+ [cytosol] | several | - | k79_52_46 | -
Chloride ion transport in via diffusion (periplasm) | Chloride [periplasm] => Chloride [cytosol] | several | - | - | -
Cobalt (Co+2) ABC transporter (periplasm) | ATP [cytosol] + Co2+ [cytosol] + H2O [cytosol] => ADP [cytosol] + Co2+ [periplasm] + H+ [cytosol] + Phosphate [cytosol] | several | - | k79_116_107 or (k79_64_58 and k79_64_60) | -
Cobalt II transport via ABC system periplasm I | ATP [cytosol] + Co2+ [periplasm] + H2O [cytosol] => ADP [cytosol] + Co2+ [cytosol] + H+ [cytosol] + Phosphate [cytosol] | several | - | k79_64_59 or k79_64_60 or (k79_64_58 and k79_64_60) | -
Cobalt (Co+2) transport out via proton antiport (periplasm) | Co2+ [cytosol] + H+ [periplasm] => Co2+ [periplasm] + H+ [cytosol] | several | - | k79_144_80 | -
Potassium transport in via proton symport (periplasm) | H+ [periplasm] + Potassium [periplasm] => H+ [cytosol] + Potassium [cytosol] | several | - | k79_44_16 or k79_74_3 | -
Potassium transport out via proton antiport (periplasm) | H+ [periplasm] + Potassium [cytosol] => H+ [cytosol] + Potassium [periplasm] | several | - | k79_10_37 or k79_9_64 | -
Manganese (Mn+2) transport out via proton antiport (periplasm) | H+ [periplasm] + Manganese [cytosol] => H+ [cytosol] + Manganese [periplasm] | several | - | k79_144_80 | -
Manganese Mn2 transport via ABC system periplasm | ATP [cytosol] + H2O [cytosol] + Manganese [periplasm] => ADP [cytosol] + H+ [cytosol] + Manganese [cytosol] + Phosphate [cytosol] | several | 3.6.3.35 | k79_143_53 or k79_144_62 or k79_88_8 or (k79_143_53 and k79_88_5) or (k79_88_5 and k79_9_83) or (k79_88_7 and k79_88_8 and k79_88_9) | -
Nickle (Ni+2) ABC transporter (periplasm) | ATP [cytosol] + H2O [cytosol] + Nickel [cytosol] => ADP [cytosol] + H+ [cytosol] + Nickel [periplasm] + Phosphate [cytosol] | several | 3.6.3.24 | k79_116_107 | -
Nickel transport via ABC system (uptake, periplasm) | ATP [cytosol] + H2O [cytosol] + Nickel [periplasm] => ADP [cytosol] + H+ [cytosol] + Nickel [cytosol] + Phosphate [cytosol] | several | 3.6.3.24 | k79_64_59 or k79_79_10 or (k79_128_75 and k79_128_76) or (k79_128_76 and k79_128_77) or (k79_128_77 and k79_79_12) or (k79_64_58 and k79_64_60) or (k79_128_2 and k79_128_75 and k79_128_76) | -
Nickle (Ni+2) transport out via proton antiport (periplasm) | H+ [periplasm] + Nickel [cytosol] => H+ [cytosol] + Nickel [periplasm] | several | - | k79_144_80 | -
Zinc (Zn+2) ABC transporter, efflux (periplasm) | ATP [cytosol] + H2O [cytosol] + Zinc [cytosol] => ADP [cytosol] + H+ [cytosol] + Phosphate [cytosol] + Zinc [periplasm] | several | 3.6.3.5 | k79_116_107 | -
Zinc (Zn+2) transport via ABC system (periplasm) | ATP [cytosol] + H2O [cytosol] + Zinc [periplasm] => ADP [cytosol] + H+ [cytosol] + Phosphate [cytosol] + Zinc [cytosol] | several | 3.6.3.5 | k79_144_62 or k79_88_7 or (k79_128_2 and k79_88_9) or (k79_144_62 and k79_88_7) or (k79_88_7 and k79_88_8) or (k79_88_7 and k79_88_8 and k79_88_9) | -
Zinc (Zn+2) transport out via proton antiport (periplasm) | H+ [periplasm] + Zinc [cytosol] => H+ [cytosol] + Zinc [periplasm] | several | - | k79_144_80 | -